phospholipid biosynthesis CL(16:0/14:0/14:0/16:1(9Z))

Organism: Pseudomonas aeruginosa PAO1
Source: PAMDB

Proteins
Cardiolipin synthase (cls, PA5394); Glycerol-3-phosphate acyltransferase (plsB, PA3673); Phosphatidylserine decarboxylase proenzyme (psd, PA4957)

Metabolites
Coenzyme A; Phosphate; Dihydroxyacetone phosphate; L-Serine; Carbon dioxide; Water; NADP; NADPH; Pyrophosphate; DG(14:0/16:1(9Z)/0:0); Hydrogen Ion; PE(14:0/16:1(9Z)); Cytidine triphosphate; Cytidine monophosphate; Glycerol 3-phosphate; Glycerol; Stearoyl-CoA; Ethanolamine